Path2Models BMID000000140550: Amino sugar and nucleotide sugar metabolism
Organism: Sphingomonas wittichii (strain RW1 / DSM 6014 / JCM 10273)
31 reactions and 39 genes.
The model assigns no subsystems; reactions are grouped by the KEGG pathway of their KEGG reaction, so a group may be only a fragment of its pathway. Arrows are two-way because the pipeline did not curate directions.

1. UDP-glucose 4-epimerase, EC 5.1.3.2
   UDP-D-glucose(2-) <-> UDP-alpha-D-galactose  (intracellular)
   Genes: Swit_2978 or MetaCyc_GHZK_3012_MONOMER

2. UDP-glucuronate 4-epimerase, EC 5.1.3.6
   UDP-alpha-D-galacturonate <-> UDP-alpha-D-glucuronate(3-)  (intracellular)
   Genes: Swit_0844

3. UDP-glucose:NAD+ 6-oxidoreductase, EC 1.1.1.22
   H2O + UDP-D-glucose(2-) + 2 NAD(+) <-> 3 H(+) + 2 NADH(2-) + UDP-alpha-D-glucuronate(3-)  (intracellular)
   Genes: Swit_4534 or MetaCyc_GHZK_1218_MONOMER or MetaCyc_GHZK_4584_MONOMER

4. UDP-N-acetylmuramate:NADP+ oxidoreductase, EC 1.1.1.158
   H(+) + NADH(2-) + UDP-N-acetyl-3-O-(1-carboxylatovinyl)-alpha-D-glucosamine <-> UDP-N-acetyl-alpha-D-muramate + NAD(+)  (intracellular)
   Genes: Swit_3944

5. R06894, EC 1.1.1.-
   H2O + 2 NAD(+) + UDP-N-acetyl-alpha-D-galactosamine <-> 2 H(+) + H(+) + 2 NADH(2-) + UDP-N-2-acetamido-2-deoxy-alpha-D-glucuronate  (intracellular)
   Genes: Swit_1201

6. GDP-D-mannose:NAD+ 6-oxidoreductase, EC 1.1.1.132
   H2O + 2 NAD(+) + GDP-alpha-D-mannose <-> 3 H(+) + 2 NADH(2-) + GDP-D-mannuronate  (intracellular)
   Genes: MetaCyc_GHZK_1218_MONOMER

7. UDP-N-acetylmuramate:NADP+ oxidoreductase, EC 1.1.1.158
   H(+) + UDP-N-acetyl-3-O-(1-carboxylatovinyl)-alpha-D-glucosamine + NADPH <-> NADP(+) + UDP-N-acetyl-alpha-D-muramate  (intracellular)
   Genes: Swit_3944 or MetaCyc_GHZK_3991_MONOMER

8. UDP-N-acetyl-D-glucosamine 2-epimerase, EC 3.2.1.-, 3.2.1.183, 5.1.3.14
   H2O + UDP-N-acetyl-alpha-D-glucosamine(2-) <-> H(+) + UDP + N-acetyl-alpha-D-mannosamine  (intracellular)
   Genes: Swit_4666

9. UDP-N-acetyl-D-glucosamine 2-epimerase, EC 5.1.3.14
   UDP-N-acetyl-alpha-D-glucosamine(2-) <-> UDP-N-acetyl-alpha-D-mannosamine  (intracellular)
   Genes: Swit_4666 or MetaCyc_GHZK_4718_MONOMER

10. UDP-N-acetyl-D-glucosamine 4-epimerase, EC 5.1.3.2, 5.1.3.7
   UDP-N-acetyl-alpha-D-glucosamine(2-) <-> UDP-N-acetyl-alpha-D-galactosamine  (intracellular)
   Genes: Swit_1202

11. Phosphoenolpyruvate:UDP-N-acetyl-D-glucosamine 1-carboxyvinyl-transferase, EC 2.5.1.7
   UDP-N-acetyl-alpha-D-glucosamine(2-) + phosphoenolpyruvate <-> UDP-N-acetyl-3-O-(1-carboxylatovinyl)-alpha-D-glucosamine + phosphate  (intracellular)
   Genes: Swit_0859 or MetaCyc_GHZK_873_MONOMER

12. chitobiose N-acetylglucosaminohydrolase, EC 3.2.1.52
   N,N'-diacetylchitobiose + H2O <-> 2 N-acetyl-D-glucosamine  (intracellular)
   Genes: Swit_3933 or MetaCyc_GHZK_3980_MONOMER

13. N-acetylmuramate 6-phosphate hydro-lyase (N-acetyl-D-glucosamine 6-phosphate forming), EC 4.2.1.126
   (R)-lactate + N-acetyl-D-glucosamine 6-phosphate <-> N-acetyl-beta-muramate 6-phosphate + H2O  (intracellular)

14. alpha-D-Glucose 6-phosphate ketol-isomerase, EC 5.3.1.9
   beta-D-fructofuranose 6-phosphate(2-) <-> alpha-D-glucose 6-phosphate(2-)  (intracellular)
   Genes: Swit_2723 or MetaCyc_GHZK_2757_MONOMER

15. alpha-D-Glucose 1-phosphate 1,6-phosphomutase, EC 5.4.2.10, 5.4.2.2, 5.4.2.5, 5.4.2.6, 5.4.2.8
   alpha-D-glucose 6-phosphate(2-) <-> alpha-D-glucose 1-phosphate(2-)  (intracellular)
   Genes: Swit_0539 or MetaCyc_GHZK_548_MONOMER

16. UTP:alpha-D-glucose-1-phosphate uridylyltransferase, EC 2.7.7.9
   H(+) + diphosphate(3-) + UDP-D-glucose(2-) <-> H(+) + UTP (3-) + alpha-D-glucose 1-phosphate(2-)  (intracellular)
   Genes: Swit_2861 or MetaCyc_GHZK_2895_MONOMER

17. CTP:alpha-D-glucose-1-phosphate cytidylyltransferase, EC 2.7.7.33
   H(+) + diphosphate(3-) + CDP-D-glucose(2-) <-> H(+) + CTP(3-) + alpha-D-glucose 1-phosphate(2-)  (intracellular)
   Genes: Swit_4540 or MetaCyc_GHZK_4590_MONOMER

18. UTP:N-acetyl-alpha-D-glucosamine-1-phosphate uridylyltransferase, EC 2.7.7.23
   H(+) + diphosphate(3-) + UDP-N-acetyl-alpha-D-glucosamine(2-) <-> H(+) + UTP (3-) + N-acetyl-alpha-D-glucosamine 1-phosphate(2-)  (intracellular)
   Genes: Swit_4554 or MetaCyc_GHZK_4604_MONOMER

19. Acetyl-CoA:D-glucosamine-1-phosphate N-acetyltransferase, EC 2.3.1.157
   H(+) + CoA + N-acetyl-alpha-D-glucosamine 1-phosphate(2-) <-> acetyl-CoA(4-) + alpha-D-glucosamine 1-phosphate(1-)  (intracellular)
   Genes: Swit_4554 or MetaCyc_GHZK_4604_MONOMER

20. D-Glucosamine 1-phosphate 1,6-phosphomutase, EC 5.4.2.10, 5.4.2.2
   alpha-D-glucosamine 1-phosphate(1-) <-> 2-ammonio-2-deoxy-D-glucopyranose 6-phosphate(1-)  (intracellular)
   Genes: Swit_0081 or MetaCyc_GHZK_84_MONOMER

21. L-glutamine:D-fructose-6-phosphate isomerase (deaminating), EC 2.6.1.16
   L-glutamine zwitterion + beta-D-fructofuranose 6-phosphate(2-) <-> 2-ammonio-2-deoxy-D-glucopyranose 6-phosphate(1-) + L-glutamate  (intracellular)
   Genes: Swit_4553 or Swit_0207 or MetaCyc_GHZK_4603_MONOMER

22. D-glucosamine-6-phosphate aminohydrolase (ketol isomerizing), EC 3.5.99.6
   H2O + 2-ammonio-2-deoxy-D-glucopyranose 6-phosphate(1-) <-> NH4(+) + beta-D-fructofuranose 6-phosphate(2-)  (intracellular)
   Genes: Swit_0207 or Swit_4553

23. ATP:D-fructose 6-phosphotransferase, EC 2.7.1.1, 2.7.1.4
   H(+) + ADP + beta-D-fructofuranose 6-phosphate(2-) <-> beta-D-fructofuranose + ATP  (intracellular)
   Genes: Swit_1151

24. D-mannose-6-phosphate aldose-ketose-isomerase, EC 5.3.1.8
   beta-D-fructofuranose 6-phosphate(2-) <-> D-mannopyranose 6-phosphate(2-)  (intracellular)
   Genes: Swit_4499 or MetaCyc_GHZK_3476_MONOMER

25. Protein-N(pai)-phosphohistidine:sugar N(pai)-phosphotransferase, EC 2.7.1.69
   2 H(+) + D-mannopyranose 6-phosphate(2-) + Protein histidine <-> D-mannopyranose + Protein N(pi)-phospho-L-histidine  (intracellular)
   Genes: Swit_0398

26. ATP:D-mannose 6-phosphotransferase, EC 2.7.1.1, 2.7.1.7
   H(+) + D-mannopyranose 6-phosphate(2-) + ADP <-> D-mannopyranose + ATP  (intracellular)
   Genes: Swit_0398

27. D-mannose 6-phosphate 1,6-phosphomutase, EC 5.4.2.8
   alpha-D-mannose 1-phosphate(2-) <-> D-mannopyranose 6-phosphate(2-)  (intracellular)
   Genes: Swit_2791 or MetaCyc_GHZK_2825_MONOMER

28. ATP:alpha-D-glucose 6-phosphotransferase, EC 2.7.1.1, 2.7.1.2
   H(+) + alpha-D-glucose 6-phosphate(2-) + ADP <-> ATP + alpha-D-glucose  (intracellular)
   Genes: Swit_1625

29. Polyphosphate:D-glucose 6-phosphotransferase, EC 2.7.1.63
   an oligophosphate + alpha-D-glucose <-> an oligophosphate + alpha-D-glucose 6-phosphate(2-)  (intracellular)
   Genes: Swit_1625

30. GTP:alpha-D-mannose-1-phosphate guanylyltransferase, EC 2.7.7.13
   H(+) + GTP + alpha-D-mannose 1-phosphate(2-) <-> diphosphate(3-) + GDP-alpha-D-mannose  (intracellular)
   Genes: Swit_3438 or MetaCyc_GHZK_3476_MONOMER

31. GDP:D-mannose-1-phosphate guanylyltransferase, EC 2.7.7.22
   H(+) + GDP-alpha-D-mannose + phosphate <-> H(+) + GDP(2-) + alpha-D-mannose 1-phosphate(2-)  (intracellular)
   Genes: Swit_3438 or MetaCyc_GHZK_3476_MONOMER

Genes: Swit_2723, MetaCyc_GHZK_2757_MONOMER, Swit_0539, MetaCyc_GHZK_548_MONOMER, Swit_1625, Swit_2861, MetaCyc_GHZK_2895_MONOMER, Swit_4534, MetaCyc_GHZK_1218_MONOMER, MetaCyc_GHZK_4584_MONOMER, Swit_0398, Swit_1151, Swit_4499, MetaCyc_GHZK_3476_MONOMER, Swit_2791, MetaCyc_GHZK_2825_MONOMER, Swit_3438, Swit_2978, MetaCyc_GHZK_3012_MONOMER, Swit_4553, Swit_0207, MetaCyc_GHZK_4603_MONOMER, Swit_4540, MetaCyc_GHZK_4590_MONOMER, Swit_0844, Swit_4554, MetaCyc_GHZK_4604_MONOMER, Swit_4666, Swit_0081, MetaCyc_GHZK_84_MONOMER, MetaCyc_GHZK_4718_MONOMER, Swit_1202, Swit_0859, MetaCyc_GHZK_873_MONOMER, Swit_3944, MetaCyc_GHZK_3991_MONOMER, Swit_3933, MetaCyc_GHZK_3980_MONOMER, Swit_1201